Phenylalanine metabolism in Ligilactobacillus ruminis
Subsystem of Lactobacillus ruminis strain GRL1172 (Tjmoutinho/Lactobacillus), a genome-scale metabolic model of Ligilactobacillus ruminis. It holds 3 reactions and 6 genes.
The model file names no subsystems; reactions are grouped by the subsystem or pathway that their identifiers have in BiGG, VMH, KEGG or MetaCyc, so a group may be only a fragment of its pathway.

reaction | equation | compartment | EC | gene rule | PMID
rxn01843_c: 2-phenylacetamide amidohydrolase | H2O + H+ + 2-Phenylacetamide ⇌ NH3 + PACT | cytosol | 3.5.1.4 | 1623_._15_._peg_._2081 | -
rxn00171_c: acetaldehyde:NAD+ oxidoreductase (CoA-acetylating) | NAD + CoA + Acetaldehyde ⇌ NADH + Acetyl-CoA + H+ | cytosol | 1.2.1.10 | 1623_._15_._peg_._1815 or 1623_._15_._peg_._1954 | -
rxn00493_c: L-Phenylalanine:2-oxoglutarate aminotransferase | 2-Oxoglutarate + L-Phenylalanine ⇌ L-Glutamate + Phenylpyruvate | cytosol | 2.6.1.1, 2.6.1.5, 2.6.1.57 | 1623_._15_._peg_._1077 or (1623_._15_._peg_._245 or 1623_._15_._peg_._472) | -